Nucleotide salvage pathway in Paenisporosarcina sp HGH0030
Subsystem of AGORA2 Paenisporosarcina sp HGH0030, a genome-scale metabolic model of Paenisporosarcina sp HGH0030, version 2.01. It holds 4 reactions and 4 genes.
Reactions are grouped by the subsystem they have in other AGORA2 strains.

1. Adenine Phosphoribosyltransferase, EC 2.4.2.7, 2.4.2.8
   Adenine + 5-Phospho-alpha-D-ribose 1-diphosphate → AMP + Diphosphate  (cytoplasm)
   Genes: HMPREF1210_RS01495
   Rhea 16612; KEGG R00190; MetaNetX MNXR95482

2. Guanine Phosphoribosyltransferase, EC 2.4.2.22, 2.4.2.7, 2.4.2.8
   Guanine + 5-Phospho-alpha-D-ribose 1-diphosphate → GMP + Diphosphate  (cytoplasm)
   Genes: HMPREF1210_RS17000
   Rhea 25427; KEGG R01229; MetaNetX MNXR100409

3. Hypoxanthine Phosphoribosyltransferase (Hypoxanthine), EC 2.4.2.8
   Hypoxanthine + 5-Phospho-alpha-D-ribose 1-diphosphate → IMP + Diphosphate  (cytoplasm)
   Genes: HMPREF1210_RS17000
   Rhea 17976; KEGG R01132; MetaNetX MNXR100752

4. uracil phosphoribosyltransferase, EC 2.4.2.9
   5-Phospho-alpha-D-ribose 1-diphosphate + uracil → Diphosphate + UMP  (cytoplasm)
   Genes: HMPREF1210_RS06090 and (HMPREF1210_RS08570 or HMPREF1210_RS06090)
   KEGG R00966; MetaNetX MNXR105142

Genes: HMPREF1210_RS01495, HMPREF1210_RS17000, HMPREF1210_RS06090, HMPREF1210_RS08570